One subsystem of iNF517 (Lactobacillus_reuteri_MM41A_GEM), a genome-scale metabolic model of Lactococcus cremoris subsp. cremoris MG1363: 3 reactions and 6 genes.
The model file names no subsystems; reactions are grouped by the subsystem or pathway that their identifiers have in BiGG, VMH, KEGG or MetaCyc, so a group may be only a fragment of its pathway.

1. Thiamine diphosphokinase, EC 2.7.6.2
   ATP + Thiamin → AMP + H+ + Thiamine diphosphate  (cytosol)
   Genes: LLMG_RS10075
   Rhea 11576, 11577; KEGG R00619; MetaNetX MNXR104886

2. Thiaminase, EC 3.5.99.2
   H2O + Thiamin → 4-Amino-5-hydroxymethyl-2-methylpyrimidine + 4-Methyl-5-(2-hydroxyethyl)-thiazole + H+  (cytosol)
   Genes: LLMG_RS09810
   Rhea 17509, 17510; KEGG R02133; MetaNetX MNXR104901

3. 4 amino 5 hydroxymethyl 2 methylpyrimidine synthetase
   5-amino-1-(5-phospho-D-ribosyl)imidazole + H2O → 4-Amino-5-hydroxymethyl-2-methylpyrimidine + Glycolaldehyde + 0.5 O2 + Phosphate  (cytosol)
   Genes: (LLMG_RS07320_missing or MBLCLPDI_00098) or (lp_3492_missing or lp_1072_missing or MBLCLPDI_00098)

Subsystem: Thiamine metabolism